Cardiolipin Biosynthesis CL(22:5(7Z,10Z,13Z,16Z,19Z)/22:5(7Z,10Z,13Z,16Z,19Z)/22:6(4Z,7Z,10Z,13Z,16Z,19Z)/22:5(7Z,10Z,13Z,16Z,19Z)) (SMP0072562, PW073578)

Organism: Mus musculus
Category: Metabolite Pathway / Metabolic
Propagated by homology from SMP0030144

Description:
Cardiolipin (CL) is an important component of the inner mitochondrial membrane where it constitutes about 20% of the total lipid composition. It is essential for the optimal function of numerous enzymes that are involved in mitochondrial energy metabolism (Wikipedia). Cardiolipin biosynthesis occurs mainly in the mitochondria, but there also exists an alternative synthesis route for CDP-diacylglycerol that takes place in the endoplasmic reticulum. This second route may supplement this pathway. All membrane-localized enzymes are coloured dark green in the image. First, dihydroxyacetone phosphate (or glycerone phosphate) from glycolysis is used by the cytosolic enzyme glycerol-3-phosphate dehydrogenase [NAD(+)] to synthesize sn-glycerol 3-phosphate. Second, the mitochondrial outer membrane enzyme glycerol-3-phosphate acyltransferase esterifies an acyl-group to the sn-1 position of sn-glycerol 3-phosphate to form 1-acyl-sn-glycerol 3-phosphate (lysophosphatidic acid or LPA). Third, the enzyme 1-acyl-sn-glycerol-3-phosphate acyltransferase converts LPA into phosphatidic acid (PA or 1,2-diacyl-sn-glycerol 3-phosphate) by esterifying an acyl-group to the sn-2 position of the glycerol backbone. PA is then transferred to the inner mitochondrial membrane to continue cardiolipin synthesis. Fourth, magnesium-dependent phosphatidate cytidylyltransferase catalyzes the conversion of PA into CDP-diacylglycerol. Fifth, CDP-diacylglycerol--glycerol-3-phosphate 3-phosphatidyltransferase synthesizes phosphatidylglycerophosphate (PGP). Sixth, phosphatidylglycerophosphatase and protein-tyrosine phosphatase dephosphorylates PGP to form phosphatidylglycerol (PG). Last, cardiolipin synthase catalyzes the synthesis of cardiolipin by transferring a phosphatidyl group from a second CDP-diacylglycerol to PG. It requires a divalent metal cation cofactor.

Reactions:
1. NADH + Dihydroxyacetone phosphate + Hydrogen Ion => NAD + Glycerol 3-phosphate; catalysed by Glycerol-3-phosphate dehydrogenase [NAD(+)], cytoplasmic (Gpd1)
2. Clupanodonoyl-CoA + Glycerol 3-phosphate => Coenzyme A + LPA(22:5(7Z,10Z,13Z,16Z,19Z)/0:0); catalysed by Glycerol-3-phosphate acyltransferase 1, mitochondrial (Gpam)
3. Clupanodonoyl-CoA + LPA(22:5(7Z,10Z,13Z,16Z,19Z)/0:0) => Coenzyme A + PA(22:5(7Z,10Z,13Z,16Z,19Z)/22:5(7Z,10Z,13Z,16Z,19Z)); catalysed by 1-acyl-sn-glycerol-3-phosphate acyltransferase epsilon (Agpat5)
4. Transport: PA(22:5(7Z,10Z,13Z,16Z,19Z)/22:5(7Z,10Z,13Z,16Z,19Z)) [Mitochondrial Outer Membrane] => PA(22:5(7Z,10Z,13Z,16Z,19Z)/22:5(7Z,10Z,13Z,16Z,19Z)) [Mitochondrial Inner Membrane]
5. Cytidine triphosphate + PA(22:5(7Z,10Z,13Z,16Z,19Z)/22:5(7Z,10Z,13Z,16Z,19Z)) => CDP-DG(22:5(7Z,10Z,13Z,16Z,19Z)/22:5(7Z,10Z,13Z,16Z,19Z)) + Pyrophosphate; catalysed by Phosphatidate cytidylyltransferase 2 (Cds2); EC 2.7.7.41
6. CDP-DG(22:5(7Z,10Z,13Z,16Z,19Z)/22:5(7Z,10Z,13Z,16Z,19Z)) + Glycerol 3-phosphate => Cytidine monophosphate + PGP(22:5(7Z,10Z,13Z,16Z,19Z)/22:5(7Z,10Z,13Z,16Z,19Z)); catalysed by CDP-diacylglycerol--glycerol-3-phosphate 3-phosphatidyltransferase, mitochondrial (Pgs1); EC 2.7.8.5
7. Water + PGP(22:5(7Z,10Z,13Z,16Z,19Z)/22:5(7Z,10Z,13Z,16Z,19Z)) => PG(22:5(7Z,10Z,13Z,16Z,19Z)/22:5(7Z,10Z,13Z,16Z,19Z)) + Phosphate; catalysed by Phosphatidylglycerophosphatase and protein-tyrosine phosphatase 1 (Ptpmt1)
8. PG(22:5(7Z,10Z,13Z,16Z,19Z)/22:5(7Z,10Z,13Z,16Z,19Z)) + CDP-DG(22:6(4Z,7Z,10Z,13Z,16Z,19Z)/22:5(7Z,10Z,13Z,16Z,19Z)) => Cytidine monophosphate + CL(22:5(7Z,10Z,13Z,16Z,19Z)/22:5(7Z,10Z,13Z,16Z,19Z)/22:6(4Z,7Z,10Z,13Z,16Z,19Z)/22:5(7Z,10Z,13Z,16Z,19Z)); catalysed by Cardiolipin synthase (CMP-forming) (Crls1)

Linked pathways:
Glycolysis via Dihydroxyacetone phosphate

Proteins:
Glycerol-3-phosphate acyltransferase 1, mitochondrial (Gpam, Q61586); Phosphatidylglycerophosphatase and protein-tyrosine phosphatase 1 (Ptpmt1, Q66GT5); CDP-diacylglycerol--glycerol-3-phosphate 3-phosphatidyltransferase, mitochondrial (Pgs1, Q8BHF7); Phosphatidate cytidylyltransferase 2 (Cds2, Q99L43); 1-acyl-sn-glycerol-3-phosphate acyltransferase epsilon (Agpat5, Q9D1E8); Cardiolipin synthase (CMP-forming) (Crls1, Q80ZM8); Glycerol-3-phosphate dehydrogenase [NAD(+)], cytoplasmic (Gpd1, P13707)

Metabolites:
CDP-DG(22:5(7Z,10Z,13Z,16Z,19Z)/22:5(7Z,10Z,13Z,16Z,19Z)); CDP-DG(22:6(4Z,7Z,10Z,13Z,16Z,19Z)/22:5(7Z,10Z,13Z,16Z,19Z)); CL(22:5(7Z,10Z,13Z,16Z,19Z)/22:5(7Z,10Z,13Z,16Z,19Z)/22:6(4Z,7Z,10Z,13Z,16Z,19Z)/22:5(7Z,10Z,13Z,16Z,19Z)); Clupanodonoyl-CoA; Coenzyme A; Cytidine monophosphate; Cytidine triphosphate; Dihydroxyacetone phosphate; Glycerol 3-phosphate; Hydrogen Ion; LPA(22:5(7Z,10Z,13Z,16Z,19Z)/0:0); NAD; NADH; PA(22:5(7Z,10Z,13Z,16Z,19Z)/22:5(7Z,10Z,13Z,16Z,19Z)); PG(22:5(7Z,10Z,13Z,16Z,19Z)/22:5(7Z,10Z,13Z,16Z,19Z)); PGP(22:5(7Z,10Z,13Z,16Z,19Z)/22:5(7Z,10Z,13Z,16Z,19Z)); Phosphate; Pyrophosphate; Water